One subsystem of Enterobacter-Hormaechei (paromita98/RECONSTRUCTION-OF-GENOME-SCALE-METABOLIC-MODEL), a genome-scale metabolic model of Enterobacter hormaechei: 12 reactions and 4 genes.

- Phosphate + Adenosine ⇌ Adenine + Ribose 1-phosphate in the cytosol. Adenosine:phosphate alpha-D-ribosyltransferase (EC 2.4.2.1), encoded by NZ_CP035385_1_3541166_3540438 or NZ_CP035385_1_622568_623284.
- Phosphate + Deoxyadenosine ⇌ Adenine + deoxyribose-1-phosphate in the cytosol. Deoxyadenosine:orthophosphate ribosyltransferase (EC 2.4.2.1), encoded by NZ_CP035385_1_3541166_3540438 or NZ_CP035385_1_622568_623284.
- Phosphate + Deoxyguanosine ⇌ Guanine + deoxyribose-1-phosphate in the cytosol. Deoxyguanosine:orthophosphate ribosyltransferase (EC 2.4.2.1), encoded by NZ_CP035385_1_3541166_3540438 or NZ_CP035385_1_619858_621162 or NZ_CP035385_1_622568_623284.
- Phosphate + Guanosine ⇌ Ribose 1-phosphate + Guanine in the cytosol. guanosine:phosphate alpha-D-ribosyltransferase (EC 2.4.2.1), encoded by NZ_CP035385_1_3541166_3540438 or NZ_CP035385_1_622568_623284.
- Phosphate + Inosine ⇌ Ribose 1-phosphate + HYXN in the cytosol. inosine:phosphate alpha-D-ribosyltransferase (EC 2.4.2.1), encoded by NZ_CP035385_1_3541166_3540438 or NZ_CP035385_1_622568_623284.
- Phosphate + Deoxyinosine ⇌ HYXN + deoxyribose-1-phosphate in the cytosol. Deoxyinosine:orthophosphate ribosyltransferase (EC 2.4.2.1), encoded by NZ_CP035385_1_3541166_3540438 or NZ_CP035385_1_619858_621162 or NZ_CP035385_1_622568_623284.
- Phosphate + Deoxyuridine ⇌ Uracil + deoxyribose-1-phosphate in the cytosol. deoxyuridine:orthophosphate 2-deoxy-D-ribosyltransferase (EC 2.4.2.1), encoded by NZ_CP035385_1_3541166_3540438 or NZ_CP035385_1_619858_621162 or NZ_CP035385_1_622568_623284.
- Phosphate + Nebularine ⇌ Ribose 1-phosphate + Purine in the cytosol. purine-nucleoside:phosphate ribosyltransferase (EC 2.4.2.1), encoded by NZ_CP035385_1_3541166_3540438 or NZ_CP035385_1_622568_623284.
- Phosphate + N-Ribosylnicotinamide → H+ + Ribose 1-phosphate + Nicotinamide in the cytosol. N-Ribosylnicotinamide:orthophosphate ribosyltransferase (EC 2.4.2.1), encoded by NZ_CP035385_1_3541166_3540438 or NZ_CP035385_1_622568_623284.
- Phosphate + Nicotinate D-ribonucleoside → H+ + Ribose 1-phosphate + Niacin in the cytosol. Nicotinate D-ribonucleoside:orthophosphate ribosyltransferase (EC 2.4.2.1), encoded by NZ_CP035385_1_3541166_3540438 or NZ_CP035385_1_622568_623284.
- Phosphate + Xanthosine → Ribose 1-phosphate + XAN in the cytosol. Xanthosine:orthophosphate ribosyltransferase (EC 2.4.2.1), encoded by NZ_CP035385_1_3541166_3540438 or NZ_CP035385_1_622568_623284.
- H+ + 2 GSH + Methylarsonate ⇌ H2O + Oxidized glutathione + Methylarsonite in the cytosol. gluthathione:methylarsonate oxidoreductase (EC 1.20.4.2, 1.97.1.7), encoded by NZ_CP035385_1_4290462_4289827.

Genes: NZ_CP035385_1_3541166_3540438, NZ_CP035385_1_622568_623284, NZ_CP035385_1_619858_621162, NZ_CP035385_1_4290462_4289827

Subsystem: arsenic detoxification (mammals)